Escherichia_27 (cgj-tang/MAMBO_MCMC_run): Propanoate metabolism
Organism: an organism or community that the file does not name
13 reactions and 19 genes.
The model file names no subsystems; reactions are grouped by the subsystem or pathway that their identifiers have in BiGG, VMH, KEGG or MetaCyc, so a group may be only a fragment of its pathway.

- Methylisocitrate ⇌ H2O + cis-2-Methylaconitate in the cytosol_0. (2S,3R)-3-Hydroxybutane-1,2,3-tricarboxylate hydro-lyase (EC 4.2.1.99), encoded by kb|g.3210.peg.421.
- 2-Methylcitrate ⇌ H2O + cis-2-Methylaconitate in the cytosol_0. 2-Hydroxybutane-1,2,3-tricarboxylate hydro-lyase (EC 4.2.1.79), encoded by kb|g.3210.peg.3637.
- Acetate + Acetoacetyl-CoA ⇌ Acetyl-CoA + Acetoacetate in the cytosol_0. Acetoacetyl-CoA:acetate CoA-transferase (EC 2.8.3.-, 2.8.3.8), encoded by (kb|g.3210.peg.2136) and ((kb|g.3210.peg.2495) or (kb|g.3210.peg.2054)).
- Glycerone-phosphate → Phosphate + H+ + 2-Oxopropanal in the cytosol_0. Glycerone-phosphate phospho-lyase (EC 4.2.3.3), encoded by kb|g.3210.peg.1922.
- CoA + Propionyladenylate → AMP + Propionyl-CoA in the cytosol_0. Propinol adenylate:CoA ligase (AMP-forming) (EC 6.2.1.1, 6.2.1.17), encoded by kb|g.3210.peg.1492.
- ATP + CoA + Propionate ⇌ ADP + Phosphate + Propionyl-CoA in the cytosol_0. Propanoate:CoA ligase (ADP-forming) (EC 6.2.1.13), encoded by (kb|g.3210.peg.3751) and (kb|g.3210.peg.1492).
- Phosphate + H+ + Propionyl-CoA ⇌ CoA + Propionyl phosphate in the cytosol_0. acetyl-CoA:phosphate acetyltransferase (EC 2.3.1.-, 2.3.1.222, 2.3.1.8), encoded by kb|g.3210.peg.2829.
- ATP + H+ + Propionate ⇌ ADP + Propionyl phosphate in the cytosol_0. ATP:acetate phosphotransferase (EC 2.7.2.1, 2.7.2.15), encoded by ((kb|g.3210.peg.2529) or (kb|g.3210.peg.3830)) or (kb|g.3210.peg.3830).
- CoA + 2-Oxobutyrate ⇌ Formate + Propionyl-CoA in the cytosol_0. Acetyl-CoA:formate C-acetyltransferase (EC 2.3.1.-, 2.3.1.54), encoded by ((kb|g.3210.peg.587) or (kb|g.3210.peg.3913) or (kb|g.3210.peg.742) or (kb|g.3210.peg.873) or (kb|g.3210.peg.4008)) or (kb|g.3210.peg.3913).
- H2O + Oxaloacetate + Propionyl-CoA → CoA + H+ + 2-Methylcitrate in the cytosol_0. 2-Methylcitrate oxaloacetate-lyase (EC 2.3.3.5, 4.1.3.31), encoded by kb|g.3210.peg.3522.
- PPi + Propionyladenylate → ATP + H+ + Propionate in the cytosol_0. Propanoate:CoA ligase (AMP-forming) (EC 6.2.1.1, 6.2.1.17), encoded by kb|g.3210.peg.1492.
- H+ + D-methylmalonyl-CoA → CO2 + Propionyl-CoA in the cytosol_0. (S)-2-Methyl-3-oxopropanoyl-CoA carboxy-lyase (EC 4.1.1.41, 4.1.1.94, 7.2.4.3), encoded by kb|g.3210.peg.3271.
- NAD + 1,2-Propanediol ⇌ NADH + H+ + L-Lactaldehyde in the cytosol_0. Propane-1,2-diol:NAD+ oxidoreductase (EC 1.1.1.77), encoded by kb|g.3210.peg.2199.